Model Exported from COBRA Toolbox (emilpaulitz/PCM): MetaCyc:L-arginine biosynthesis II (acetyl cycle)
Organism: an organism or community that the file does not name
20 reactions and 11 genes.

reaction | equation | compartment | EC | gene rule | PMID
CBPS_h: CBP synthase | H2O, water + 2 Adenosine 5-triphosphate + Glutamine + Bicarbonate + 3.20553 prot_G00282 + 1.25706 prot_G00685 => 2 Adenosine 5-diphosphate + Orthophosphate + Glutamate + 2 H+, proton + Carbamoyl phosphate | chloroplast | 6.3.5.5 | ATKyr_1_1G36640 and ATKyr_1_3G36880 | -
R02649_REV: ATP:N-acetyl-L-glutamate 5-phosphotransferase (reversible) | Adenosine 5-diphosphate + N-Acetyl-L-glutamate 5-phosphate + 0.04492 prot_G00730 => Adenosine 5-triphosphate + H+, proton + N-Acetyl-L-glutamate | chloroplast | 2.7.2.8 | ATKyr_1_3G52590 | -
GlnS_h: Gln synthetase | Adenosine 5-triphosphate + Glutamate + Ammonia + 2.22645 prot_G01537 => Adenosine 5-diphosphate + Orthophosphate + Glutamine + H+, proton | chloroplast | 6.3.1.2 | ATKyr_1_5G35940 | -
R00259_EXP_1: acetyl-CoA:L-glutamate N-acetyltransferase | [FA0705] CoA 2:0 [Acetyl coenzyme A] + Glutamate + H+, proton + 23.9241 prot_Q84JF4 => N-Acetyl-L-glutamate + Coenzyme A | chloroplast | 2.3.1.1 | At2g22910 | -
R00259_REV_EXP_1: acetyl-CoA:L-glutamate N-acetyltransferase (reversible) | N-Acetyl-L-glutamate + Coenzyme A + 23.9241 prot_Q84JF4 => [FA0705] CoA 2:0 [Acetyl coenzyme A] + Glutamate + H+, proton | chloroplast | 2.3.1.1 | At2g22910 | -
R00259_EXP_2: acetyl-CoA:L-glutamate N-acetyltransferase | [FA0705] CoA 2:0 [Acetyl coenzyme A] + Glutamate + H+, proton + 17.3483 prot_Q9ZUR7 => N-Acetyl-L-glutamate + Coenzyme A | chloroplast | 2.3.1.1 | At2g37500 | -
R00259_REV_EXP_2: acetyl-CoA:L-glutamate N-acetyltransferase (reversible) | N-Acetyl-L-glutamate + Coenzyme A + 17.3483 prot_Q9ZUR7 => [FA0705] CoA 2:0 [Acetyl coenzyme A] + Glutamate + H+, proton | chloroplast | 2.3.1.1 | At2g37500 | -
R00259_EXP_3: acetyl-CoA:L-glutamate N-acetyltransferase | [FA0705] CoA 2:0 [Acetyl coenzyme A] + Glutamate + H+, proton + 24.0011 prot_B5X4Z4 => N-Acetyl-L-glutamate + Coenzyme A | chloroplast | 2.3.1.1 | At4g37670 | -
R00259_REV_EXP_3: acetyl-CoA:L-glutamate N-acetyltransferase (reversible) | N-Acetyl-L-glutamate + Coenzyme A + 24.0011 prot_B5X4Z4 => [FA0705] CoA 2:0 [Acetyl coenzyme A] + Glutamate + H+, proton | chloroplast | 2.3.1.1 | At4g37670 | -
R02282: N2-Acetyl-L-ornithine:L-glutamate N-acetyltransferase | Glutamate + H+, proton + N-Acetylornithine + 0.446876 prot_standard => L-Ornithine + N-Acetyl-L-glutamate | chloroplast | 2.3.1.35 | - | -
R01398: Carbamoyl-phosphate:L-ornithine carbamoyltransferase | L-Ornithine + Carbamoyl phosphate + 0.0126741 prot_G00142 => Orthophosphate + L-Citrulline | chloroplast | 2.1.3.3 | ATKyr_1_1G67620 | -
R01398_REV: Carbamoyl-phosphate:L-ornithine carbamoyltransferase (reversible) | Orthophosphate + L-Citrulline + 0.105617 prot_G00142 => L-Ornithine + Carbamoyl phosphate | chloroplast | 2.1.3.3 | ATKyr_1_1G67620 | -
R01954: L-Citrulline:L-aspartate ligase (AMP-forming) | Adenosine 5-triphosphate + Aspartate + L-Citrulline + 0.723137 prot_G00998 => Adenosine 5-monophosphate + Diphosphate, Pyrophosphate + N-(L-Arginino)succinate | chloroplast | 6.3.4.5 | ATKyr_1_4G32150 | -
R01086: 2-(Nomega-L-arginino)succinate arginine-lyase (fumarate-forming) | N-(L-Arginino)succinate + 0.00456598 prot_G01554 => L-Arginine + 2 H+, proton + Fumarate | chloroplast | 4.3.2.1 | ATKyr_1_5G19190 | -
R01086_REV: 2-(Nomega-L-arginino)succinate arginine-lyase (fumarate-forming) (reversible) | L-Arginine + 2 H+, proton + Fumarate + 0.00456598 prot_G01554 => N-(L-Arginino)succinate | chloroplast | 4.3.2.1 | ATKyr_1_5G19190 | -
R02283: N2-Acetyl-L-ornithine:2-oxoglutarate aminotransferase | alpha-Ketoglutarate, 2-Oxoglutarate + H+, proton + N-Acetylornithine + 7.2672 prot_G00153 => Glutamate + N-Acetyl-L-glutamate 5-semialdehyde | chloroplast | 2.6.1.11 | ATKyr_1_1G72760 | -
R02283_REV: N2-Acetyl-L-ornithine:2-oxoglutarate aminotransferase (reversible) | Glutamate + N-Acetyl-L-glutamate 5-semialdehyde + 7.2672 prot_G00153 => alpha-Ketoglutarate, 2-Oxoglutarate + H+, proton + N-Acetylornithine | chloroplast | 2.6.1.11 | ATKyr_1_1G72760 | -
R02649: ATP:N-acetyl-L-glutamate 5-phosphotransferase | Adenosine 5-triphosphate + H+, proton + N-Acetyl-L-glutamate + 0.04492 prot_G00730 => Adenosine 5-diphosphate + N-Acetyl-L-glutamate 5-phosphate | chloroplast | 2.7.2.8 | ATKyr_1_3G52590 | -
R03443_REV: N-acetyl-L-glutamate-5-semialdehyde:NADP+ 5-oxidoreductase (phosphrylating) (reversible) | Nicotinamide adenine dinucleotide phosphate - reduced + N-Acetyl-L-glutamate 5-phosphate + 0.446876 prot_standard => Nicotinamide adenine dinucleotide phosphate + Orthophosphate + H+, proton + N-Acetyl-L-glutamate 5-semialdehyde | chloroplast | 1.2.1.38 | - | -
R03443: N-acetyl-L-glutamate-5-semialdehyde:NADP+ 5-oxidoreductase (phosphrylating) | Nicotinamide adenine dinucleotide phosphate + Orthophosphate + H+, proton + N-Acetyl-L-glutamate 5-semialdehyde + 0.446876 prot_standard => Nicotinamide adenine dinucleotide phosphate - reduced + N-Acetyl-L-glutamate 5-phosphate | chloroplast | 1.2.1.38 | - | -